One subsystem of KBase model GCF_000154785.2, a genome-scale metabolic model of Roseobacter litoralis Och 149: 3 reactions and 2 genes.
The model file names no subsystems; reactions are grouped by the subsystem or pathway that their identifiers have in BiGG, VMH, KEGG or MetaCyc, so a group may be only a fragment of its pathway.

- L-Alanine ⇌ D-Alanine in the cytosol. alanine racemase (EC 5.1.1.1), encoded by RLO149_RS11940.
- 2-Oxoglutarate + D-Alanine ⇌ Pyruvate + D-Glutamate in the cytosol. D-Alanine:2-oxoglutarate aminotransferase (EC 2.6.1.21), encoded by RLO149_RS01025.
- ATP + 2 D-Alanine → ADP + Phosphate + H+ + Ala-Ala in the cytosol. D-AlanineD-Alanine ligase (ADP-forming) (EC 6.3.2.4), no gene assigned.

Subsystem: D-Alanine metabolism